867076.0 (lanl/friendlyNets): Nicotinate and nicotinamide metabolism
Organism: Paenibacillus sp. IHB B 3084
15 reactions and 16 genes.
The model file names no subsystems; reactions are grouped by the subsystem or pathway that their identifiers have in BiGG, VMH, KEGG or MetaCyc, so a group may be only a fragment of its pathway.

- Nicotinamide ribonucleotide + H2O => N-Ribosylnicotinamide + Phosphate in the cytosol. Nicotinamide ribonucleotide phosphohydrolase (EC 3.1.3.5), encoded by WP_134913357.1 or WP_134913356.1 or WP_134910850.1.
- Phosphate + N-Ribosylnicotinamide <=> H+ + Nicotinamide + Ribose 1-phosphate in the cytosol. N-Ribosylnicotinamide:orthophosphate ribosyltransferase (EC 2.4.2.1), encoded by WP_025685841.1 or WP_025686143.1 or WP_025685841.1.
- Nicotinamide + H2O => Niacin + NH3 in the cytosol. Nicotinamide amidohydrolase (EC 3.5.1.19, 3.5.1.4), encoded by WP_134910028.1.
- H2O + ATP + PRPP + Niacin => ADP + Phosphate + PPi + H+ + Nicotinate ribonucleotide in the cytosol. nicotinic acid mononucleotide pyrophosphorylase (EC 2.4.2.11, 6.3.4.21), encoded by WP_134914330.1.
- Nicotinate ribonucleotide + H2O => Nicotinate D-ribonucleoside + Phosphate in the cytosol. Nicotinate D-ribonucleotide phosphohydrolase (EC 3.1.3.5), encoded by WP_134913357.1 or WP_134913356.1 or WP_134910850.1 or WP_250636807.1 or WP_250636795.1.
- Phosphate + Nicotinate D-ribonucleoside <=> H+ + Niacin + Ribose 1-phosphate in the cytosol. Nicotinate D-ribonucleoside:orthophosphate ribosyltransferase (EC 2.4.2.1), encoded by WP_025685841.1 or WP_025686143.1.
- PPi + Nicotinate ribonucleotide <=> PRPP + Niacin in the cytosol. Nicotinate D-ribonucleotide:diphosphate phosphoribosyltransferase (EC 2.4.2.11), encoded by WP_134914330.1.
- H+ + PRPP + Quinolinate => CO2 + PPi + Nicotinate ribonucleotide in the cytosol. Nicotinate-nucleotide:pyrophosphate phosphoribosyltransferase (carboxylating) (EC 2.4.2.19), encoded by WP_134911728.1.
- H2O + Nicotinamide ribonucleotide <=> NH3 + Nicotinate ribonucleotide in the cytosol. Nicotinamide-D-ribonucleotide amidohydrolase (EC 3.5.1.42), encoded by WP_134910048.1.
- ATP + Nicotinate ribonucleotide <=> Deamido-NAD + PPi in the cytosol. ATP:nicotinamide-nucleotide adenylyltransferase (EC 2.7.7.1, 2.7.7.18), encoded by WP_134913405.1.
- ATP + NH3 + Deamido-NAD => NAD + PPi + AMP + 2 H+ in the cytosol. deamido-NAD+:ammonia ligase (AMP-forming) (EC 6.3.1.5, 6.3.5.1), encoded by WP_134911228.1.
- ATP + Nicotinamide ribonucleotide => NAD + PPi in the cytosol. ATP:nicotinamide-nucleotide adenylyltransferase (EC 2.7.7.1, 2.7.7.18), encoded by WP_134913405.1.
- ATP + NAD => NADP + ADP + H+ in the cytosol. ATP:NAD+ 2'-phosphotransferase (EC 2.7.1.23), encoded by WP_134912782.1.
- O2 + L-Aspartate => H2O2 + H+ + Iminoaspartate in the cytosol. L-aspartate:oxygen oxidoreductase (EC 1.4.3.16), encoded by WP_134911729.1.
- Iminoaspartate + Glycerone-phosphate => Quinolinate + 2 H2O + Phosphate in the cytosol. glycerone phosphate:iminosuccinate alkyltransferase (cyclizing) (EC 2.5.1.72), encoded by WP_134914254.1.